One subsystem of Lactobacillus sp. HMSC24D01 (Tjmoutinho/Lactobacillus), a genome-scale metabolic model of Lactobacillus sp. HMSC24D01: 6 reactions and 4 genes.
The model file names no subsystems; reactions are grouped by the subsystem or pathway that their identifiers have in BiGG, VMH, KEGG or MetaCyc, so a group may be only a fragment of its pathway.

reaction | equation | compartment | EC | gene rule | PMID
alpha,alpha-Trehalose:orthophosphate beta-D-glucosyltransferase | Phosphate + TRHL <=> D-Glucose + beta-D-Glucose 1-phosphate | cytosol | 2.4.1.64 | 1581062_._3_._peg_._1299 | -
Maltose:phosphate 1-beta-D-glucosyltransferase | Phosphate + Maltose <=> D-Glucose + beta-D-Glucose 1-phosphate | cytosol | 2.4.1.8 | 1581062_._3_._peg_._1299 | -
Maltodextrin glucosidase (maltotriose) | H2O + Amylotriose <=> D-Glucose + Maltose | cytosol | 2.4.1.8, 3.2.1.20 | 1581062_._3_._peg_._33 | -
Dextrin 6-alpha-D-glucanohydrolase | H2O + Starch <=> D-Glucose + Amylose | cytosol | 3.2.1.33 | 1581062_._3_._peg_._233 | -
maltose glucohydrolase | H2O + Maltose => 2 D-Glucose | cytosol | 3.2.1.20 | 1581062_._3_._peg_._33 | -
beta-D-Glucose 1-phosphate 1,6-phosphomutase | beta-D-Glucose 1-phosphate <=> beta-D-Glucose 6-phosphate | cytosol | 5.4.2.6 | 1581062_._3_._peg_._1300 or 1581062_._3_._peg_._1300 | -

Subsystem: Starch and sucrose metabolism